One subsystem of lane121s003996_shovill (franciscozorrilla/soil_auxo), a genome-scale metabolic model of an organism or community that the file does not name: 5 reactions and 5 genes.
The model file names no subsystems; reactions are grouped by the subsystem or pathway that their identifiers have in BiGG, VMH, KEGG or MetaCyc, so a group may be only a fragment of its pathway.

reaction | equation | compartment | EC | gene rule | PMID
Adenylate kinase (Inorganic triphosphate) | AMP + Inorganic triphosphate <-> ADP + Diphosphate | cytosol | 2.7.4.3 | contig00003_328 or contig00015_24 | -
CMP deaminase | CMP + H2O + H+ -> Ammonium + UMP | cytosol | 3.5.4.12 | contig00002_17 | -
CTP synthase  NH3 | ATP + Ammonium + UTP -> ADP + CTP + 2 H+ + Phosphate | cytosol | 6.3.4.2 | contig00001_602 | -
5-Methylcytosine aminohydrolase | 5-Methylcytosine + H2O + H+ -> Ammonium + Thymine | cytosol | 3.5.4.1 | contig00021_6 | -
NAD kinase dTTP | DTTP + NAD+ <-> DTDP + NADP+ + H+ | cytosol | - | - | -

Subsystem: Nucleotide Metabolism